# Metabolic pathways - Leptolyngbya boryana (part 1 of 7)
KEGG pathway lbo01100
Organism: Leptolyngbya boryana (Prokaryotes > Bacteria > Cyanobacteriota > Leptolyngbya)
Genes are placed on KEGG's reference pathway by orthology. The organism may not use every step.
Class: Pathway map

## Fatty acid biosynthesis, elongation (module M00083, complete in this genome)
1) Acetyl-[acyl-carrier protein] + Malonyl-[acyl-carrier protein] <=> Acetoacetyl-[acp]. Acetyl-[acyl-carrier protein] + Malonyl-[acyl-carrier protein] <=> Acetoacetyl-[acp] + CO2 + Acyl-carrier protein (R04355, EC 2.3.1.179). Catalysed by 3-oxoacyl-[acyl-carrier-protein] synthase II: LBWT_23910, LBWT_44950.
2) Acetoacetyl-[acp] <=> (3R)-3-Hydroxybutanoyl-[acyl-carrier protein]. (3R)-3-Hydroxybutanoyl-[acyl-carrier protein] + NADP+ <=> Acetoacetyl-[acp] + NADPH + H+ (R04533, EC 1.1.1.100). Catalysed by 3-oxoacyl-[acyl-carrier protein] reductase: LBWT_310.
3) (3R)-3-Hydroxybutanoyl-[acyl-carrier protein] <=> But-2-enoyl-[acyl-carrier protein]. (3R)-3-Hydroxybutanoyl-[acyl-carrier protein] <=> But-2-enoyl-[acyl-carrier protein] + H2O (R04428, EC 4.2.1.59). Catalysed by 3-hydroxyacyl-[acyl-carrier-protein] dehydratase: LBWT_11740.
4) But-2-enoyl-[acyl-carrier protein] <=> Butyryl-[acp]. Butyryl-[acp] + NAD+ <=> But-2-enoyl-[acyl-carrier protein] + NADH + H+ (R04429, EC 1.3.1.9). Catalysed by enoyl-[acyl-carrier protein] reductase I: LBWT_8490. Alternatively: Butyryl-[acp] + NADP+ <=> But-2-enoyl-[acyl-carrier protein] + NADPH + H+ (R04430, EC 1.3.1.10). Catalysed by enoyl-[acyl-carrier protein] reductase I: LBWT_8490.
5) Butyryl-[acp] + Malonyl-[acyl-carrier protein] <=> 3-Oxohexanoyl-[acp]. Butyryl-[acp] + Malonyl-[acyl-carrier protein] <=> 3-Oxohexanoyl-[acp] + CO2 + Acyl-carrier protein (R04952, EC 2.3.1.179). Catalysed by 3-oxoacyl-[acyl-carrier-protein] synthase II: LBWT_23910, LBWT_44950.
6) 3-Oxohexanoyl-[acp] <=> (3R)-3-Hydroxyhexanoyl-[acyl-carrier protein]. (3R)-3-Hydroxyhexanoyl-[acyl-carrier protein] + NADP+ <=> 3-Oxohexanoyl-[acp] + NADPH + H+ (R04953, EC 1.1.1.100). Catalysed by 3-oxoacyl-[acyl-carrier protein] reductase: LBWT_310.
7) (3R)-3-Hydroxyhexanoyl-[acyl-carrier protein] <=> trans-Hex-2-enoyl-[acp]. (3R)-3-Hydroxyhexanoyl-[acyl-carrier protein] <=> trans-Hex-2-enoyl-[acp] + H2O (R04954, EC 4.2.1.59). Catalysed by 3-hydroxyacyl-[acyl-carrier-protein] dehydratase: LBWT_11740.
8) trans-Hex-2-enoyl-[acp] <=> Hexanoyl-[acp]. Hexanoyl-[acp] + NAD+ <=> trans-Hex-2-enoyl-[acp] + NADH + H+ (R04955, EC 1.3.1.9). Catalysed by enoyl-[acyl-carrier protein] reductase I: LBWT_8490. Alternatively: Hexanoyl-[acp] + NADP+ <=> trans-Hex-2-enoyl-[acp] + NADPH + H+ (R04956, EC 1.3.1.10). Catalysed by enoyl-[acyl-carrier protein] reductase I: LBWT_8490.
9) Hexanoyl-[acp] + Malonyl-[acyl-carrier protein] <=> 3-Oxooctanoyl-[acp]. Hexanoyl-[acp] + Malonyl-[acyl-carrier protein] <=> 3-Oxooctanoyl-[acp] + CO2 + Acyl-carrier protein (R04957, EC 2.3.1.179). Catalysed by 3-oxoacyl-[acyl-carrier-protein] synthase II: LBWT_23910, LBWT_44950.
10) 3-Oxooctanoyl-[acp] <=> (3R)-3-Hydroxyoctanoyl-[acyl-carrier protein]. (3R)-3-Hydroxyoctanoyl-[acyl-carrier protein] + NADP+ <=> 3-Oxooctanoyl-[acp] + NADPH + H+ (R04536, EC 1.1.1.100). Catalysed by 3-oxoacyl-[acyl-carrier protein] reductase: LBWT_310.
11) (3R)-3-Hydroxyoctanoyl-[acyl-carrier protein] <=> trans-Oct-2-enoyl-[acp]. (3R)-3-Hydroxyoctanoyl-[acyl-carrier protein] <=> trans-Oct-2-enoyl-[acp] + H2O (R04537, EC 4.2.1.59). Catalysed by 3-hydroxyacyl-[acyl-carrier-protein] dehydratase: LBWT_11740.
12) trans-Oct-2-enoyl-[acp] <=> Octanoyl-[acp]. Octanoyl-[acp] + NAD+ <=> trans-Oct-2-enoyl-[acp] + NADH + H+ (R04958, EC 1.3.1.9). Catalysed by enoyl-[acyl-carrier protein] reductase I: LBWT_8490. Alternatively: Octanoyl-[acp] + NADP+ <=> trans-Oct-2-enoyl-[acp] + NADPH + H+ (R04959, EC 1.3.1.10). Catalysed by enoyl-[acyl-carrier protein] reductase I: LBWT_8490.
13) Octanoyl-[acp] + Malonyl-[acyl-carrier protein] <=> 3-Oxodecanoyl-[acp]. Octanoyl-[acp] + Malonyl-[acyl-carrier protein] <=> 3-Oxodecanoyl-[acp] + CO2 + Acyl-carrier protein (R04960, EC 2.3.1.179). Catalysed by 3-oxoacyl-[acyl-carrier-protein] synthase II: LBWT_23910, LBWT_44950.
14) 3-Oxodecanoyl-[acp] <=> (3R)-3-Hydroxydecanoyl-[acyl-carrier protein]. (3R)-3-Hydroxydecanoyl-[acyl-carrier protein] + NADP+ <=> 3-Oxodecanoyl-[acp] + NADPH (R04534, EC 1.1.1.100). Catalysed by 3-oxoacyl-[acyl-carrier protein] reductase: LBWT_310.
15) (3R)-3-Hydroxydecanoyl-[acyl-carrier protein] <=> trans-Dec-2-enoyl-[acp]. (3R)-3-Hydroxydecanoyl-[acyl-carrier protein] <=> trans-Dec-2-enoyl-[acp] + H2O (R04535, EC 4.2.1.59). Catalysed by 3-hydroxyacyl-[acyl-carrier-protein] dehydratase: LBWT_11740.
16) trans-Dec-2-enoyl-[acp] <=> Decanoyl-[acp]. Decanoyl-[acp] + NAD+ <=> trans-Dec-2-enoyl-[acp] + NADH + H+ (R04961, EC 1.3.1.9). Catalysed by enoyl-[acyl-carrier protein] reductase I: LBWT_8490. Alternatively: Decanoyl-[acp] + NADP+ <=> trans-Dec-2-enoyl-[acp] + NADPH + H+ (R04962, EC 1.3.1.10). Catalysed by enoyl-[acyl-carrier protein] reductase I: LBWT_8490.
17) Decanoyl-[acp] + Malonyl-[acyl-carrier protein] <=> 3-Oxododecanoyl-[acp]. Decanoyl-[acp] + Malonyl-[acyl-carrier protein] <=> 3-Oxododecanoyl-[acp] + CO2 + Acyl-carrier protein (R04963, EC 2.3.1.179). Catalysed by 3-oxoacyl-[acyl-carrier-protein] synthase II: LBWT_23910, LBWT_44950.
18) 3-Oxododecanoyl-[acp] <=> (3R)-3-Hydroxydodecanoyl-[acyl-carrier protein]. (3R)-3-Hydroxydodecanoyl-[acyl-carrier protein] + NADP+ <=> 3-Oxododecanoyl-[acp] + NADPH + H+ (R04964, EC 1.1.1.100). Catalysed by 3-oxoacyl-[acyl-carrier protein] reductase: LBWT_310.
19) (3R)-3-Hydroxydodecanoyl-[acyl-carrier protein] <=> trans-Dodec-2-enoyl-[acp]. (3R)-3-Hydroxydodecanoyl-[acyl-carrier protein] <=> trans-Dodec-2-enoyl-[acp] + H2O (R04965, EC 4.2.1.59). Catalysed by 3-hydroxyacyl-[acyl-carrier-protein] dehydratase: LBWT_11740.
20) trans-Dodec-2-enoyl-[acp] <=> Dodecanoyl-[acyl-carrier protein]. Dodecanoyl-[acyl-carrier protein] + NAD+ <=> trans-Dodec-2-enoyl-[acp] + NADH + H+ (R04724, EC 1.3.1.9). Catalysed by enoyl-[acyl-carrier protein] reductase I: LBWT_8490. Alternatively: Dodecanoyl-[acyl-carrier protein] + NADP+ <=> trans-Dodec-2-enoyl-[acp] + NADPH + H+ (R04725, EC 1.3.1.10). Catalysed by enoyl-[acyl-carrier protein] reductase I: LBWT_8490.
21) Dodecanoyl-[acyl-carrier protein] + Malonyl-[acyl-carrier protein] <=> 3-Oxotetradecanoyl-[acp]. Dodecanoyl-[acyl-carrier protein] + Malonyl-[acyl-carrier protein] <=> 3-Oxotetradecanoyl-[acp] + CO2 + Acyl-carrier protein (R04726, EC 2.3.1.179). Catalysed by 3-oxoacyl-[acyl-carrier-protein] synthase II: LBWT_23910, LBWT_44950.
22) 3-Oxotetradecanoyl-[acp] <=> (3R)-3-Hydroxytetradecanoyl-[acyl-carrier protein]. (3R)-3-Hydroxytetradecanoyl-[acyl-carrier protein] + NADP+ <=> 3-Oxotetradecanoyl-[acp] + NADPH + H+ (R04566, EC 1.1.1.100). Catalysed by 3-oxoacyl-[acyl-carrier protein] reductase: LBWT_310.
23) (3R)-3-Hydroxytetradecanoyl-[acyl-carrier protein] <=> trans-Tetradec-2-enoyl-[acp]. (3R)-3-Hydroxytetradecanoyl-[acyl-carrier protein] <=> trans-Tetradec-2-enoyl-[acp] + H2O (R04568, EC 4.2.1.59). Catalysed by 3-hydroxyacyl-[acyl-carrier-protein] dehydratase: LBWT_11740.
24) trans-Tetradec-2-enoyl-[acp] <=> Tetradecanoyl-[acp]. Tetradecanoyl-[acp] + NAD+ <=> trans-Tetradec-2-enoyl-[acp] + NADH + H+ (R04966, EC 1.3.1.9). Catalysed by enoyl-[acyl-carrier protein] reductase I: LBWT_8490. Alternatively: Tetradecanoyl-[acp] + NADP+ <=> trans-Tetradec-2-enoyl-[acp] + NADPH + H+ (R04967, EC 1.3.1.10). Catalysed by enoyl-[acyl-carrier protein] reductase I: LBWT_8490.
25) Tetradecanoyl-[acp] + Malonyl-[acyl-carrier protein] <=> 3-Oxohexadecanoyl-[acp]. Tetradecanoyl-[acp] + Malonyl-[acyl-carrier protein] <=> 3-Oxohexadecanoyl-[acp] + CO2 + Acyl-carrier protein (R04968, EC 2.3.1.179). Catalysed by 3-oxoacyl-[acyl-carrier-protein] synthase II: LBWT_23910, LBWT_44950.
26) 3-Oxohexadecanoyl-[acp] <=> (3R)-3-Hydroxypalmitoyl-[acyl-carrier protein]. (3R)-3-Hydroxypalmitoyl-[acyl-carrier protein] + NADP+ <=> 3-Oxohexadecanoyl-[acp] + NADPH + H+ (R04543, EC 1.1.1.100). Catalysed by 3-oxoacyl-[acyl-carrier protein] reductase: LBWT_310.
27) (3R)-3-Hydroxypalmitoyl-[acyl-carrier protein] <=> trans-Hexadec-2-enoyl-[acp]. (3R)-3-Hydroxypalmitoyl-[acyl-carrier protein] <=> trans-Hexadec-2-enoyl-[acp] + H2O (R04544, EC 4.2.1.59). Catalysed by 3-hydroxyacyl-[acyl-carrier-protein] dehydratase: LBWT_11740.
28) trans-Hexadec-2-enoyl-[acp] <=> Hexadecanoyl-[acp]. Hexadecanoyl-[acp] + NAD+ <=> trans-Hexadec-2-enoyl-[acp] + NADH + H+ (R04969, EC 1.3.1.9). Catalysed by enoyl-[acyl-carrier protein] reductase I: LBWT_8490. Alternatively: Hexadecanoyl-[acp] + NADP+ <=> trans-Hexadec-2-enoyl-[acp] + NADPH + H+ (R04970, EC 1.3.1.10). Catalysed by enoyl-[acyl-carrier protein] reductase I: LBWT_8490.

## Reductive pentose phosphate cycle (Calvin cycle) (module M00165, complete in this genome)
1) CO2 + D-Ribulose 1,5-bisphosphate <=> 3-Phospho-D-glycerate. D-Ribulose 1,5-bisphosphate + CO2 + H2O <=> 2 3-Phospho-D-glycerate (R00024, EC 4.1.1.39). Catalysed by ribulose-bisphosphate carboxylase large chain: LBWT_24770; ribulose-bisphosphate carboxylase small chain: LBWT_24790.
2) 3-Phospho-D-glycerate <=> 3-Phospho-D-glyceroyl phosphate. ATP + 3-Phospho-D-glycerate <=> ADP + 3-Phospho-D-glyceroyl phosphate (R01512, EC 2.7.2.3). Catalysed by phosphoglycerate kinase: LBWT_20140.
3) 3-Phospho-D-glyceroyl phosphate <=> D-Glyceraldehyde 3-phosphate. D-Glyceraldehyde 3-phosphate + Orthophosphate + NAD+ <=> 3-Phospho-D-glyceroyl phosphate + NADH + H+ (R01061, EC 1.2.1.12, 1.2.1.59). Catalysed by glyceraldehyde 3-phosphate dehydrogenase (phosphorylating): LBWT_15780; glyceraldehyde-3-phosphate dehydrogenase (NAD(P)+) (phosphorylating): LBWT_1060. Alternatively: D-Glyceraldehyde 3-phosphate + Orthophosphate + NADP+ <=> 3-Phospho-D-glyceroyl phosphate + NADPH + H+ (R01063, EC 1.2.1.59). Catalysed by glyceraldehyde-3-phosphate dehydrogenase (NAD(P)+) (phosphorylating): LBWT_1060.
4) D-Glyceraldehyde 3-phosphate <=> Glycerone phosphate (R01015, EC 5.3.1.1). Catalysed by triosephosphate isomerase (TIM): LBWT_7540.
5) D-Glyceraldehyde 3-phosphate + Glycerone phosphate <=> D-Fructose 1,6-bisphosphate. D-Fructose 1,6-bisphosphate <=> Glycerone phosphate + D-Glyceraldehyde 3-phosphate (R01068, EC 4.1.2.13). Catalysed by fructose-bisphosphate aldolase, class II: LBWT_44660; fructose-bisphosphate aldolase, class I: LBWT_29960, LBWT_56180.
6) D-Fructose 1,6-bisphosphate <=> D-Fructose 6-phosphate. D-Fructose 1,6-bisphosphate + H2O <=> D-Fructose 6-phosphate + Orthophosphate (R00762, EC 3.1.3.11). Catalysed by fructose-1,6-bisphosphatase I: LBWT_40210, LBWT_56190; fructose-1,6-bisphosphatase II / sedoheptulose-1,7-bisphosphatase: LBWT_22440.
7) D-Fructose 6-phosphate + D-Glyceraldehyde 3-phosphate <=> D-Erythrose 4-phosphate + D-Xylulose 5-phosphate (R01067, EC 2.2.1.1). Catalysed by transketolase: LBWT_44940.
8) D-Erythrose 4-phosphate + Glycerone phosphate <=> Sedoheptulose 1,7-bisphosphate. Sedoheptulose 1,7-bisphosphate <=> Glycerone phosphate + D-Erythrose 4-phosphate (R01829, EC 4.1.2.13). Catalysed by fructose-bisphosphate aldolase, class II: LBWT_44660; fructose-bisphosphate aldolase, class I: LBWT_29960, LBWT_56180.
9) From the product of step 7: D-Erythrose 4-phosphate + D-Fructose 6-phosphate <=> Sedoheptulose 7-phosphate + D-Glyceraldehyde 3-phosphate. Sedoheptulose 7-phosphate + D-Glyceraldehyde 3-phosphate <=> D-Erythrose 4-phosphate + D-Fructose 6-phosphate (R08575, EC 2.2.1.2). Catalysed by transaldolase: LBWT_40200; transaldolase / glucose-6-phosphate isomerase: LBWT_56220.
10) From the product of step 8: Sedoheptulose 1,7-bisphosphate <=> Sedoheptulose 7-phosphate. Sedoheptulose 1,7-bisphosphate + H2O <=> Sedoheptulose 7-phosphate + Orthophosphate (R01845, EC 3.1.3.11, 3.1.3.37). Catalysed by fructose-1,6-bisphosphatase II / sedoheptulose-1,7-bisphosphatase: LBWT_22440.
11) Sedoheptulose 7-phosphate + D-Glyceraldehyde 3-phosphate <=> D-Ribose 5-phosphate + D-Xylulose 5-phosphate (R01641, EC 2.2.1.1). Catalysed by transketolase: LBWT_44940.
12) D-Ribose 5-phosphate <=> D-Ribulose 5-phosphate (R01056, EC 5.3.1.6). Catalysed by ribose 5-phosphate isomerase A: LBWT_27740.
13) From the product of step 11: D-Xylulose 5-phosphate <=> D-Ribulose 5-phosphate. D-Ribulose 5-phosphate <=> D-Xylulose 5-phosphate (R01529, EC 5.1.3.1). Catalysed by ribulose-phosphate 3-epimerase: LBWT_9760.
14) D-Ribulose 5-phosphate <=> D-Ribulose 1,5-bisphosphate. ATP + D-Ribulose 5-phosphate <=> ADP + D-Ribulose 1,5-bisphosphate (R01523, EC 2.7.1.19). Catalysed by phosphoribulokinase: LBWT_19220, LBWT_40940.

## Tocopherol/tocotorienol biosynthesis, homogentisate + phytyl/geranylgeranyl-PP => tocopherol/tocotorienol (module M00112, complete in this genome)
1) Phytyl diphosphate + Homogentisate <=> 2-Methyl-6-phytylquinol. Phytyl diphosphate + Homogentisate <=> 2-Methyl-6-phytylquinol + Diphosphate + CO2 (R07500, EC 2.5.1.115). Catalysed by homogentisate phytyltransferase / homogentisate geranylgeranyltransferase: LBWT_42290.
2) 2-Methyl-6-phytylquinol <=> 2,3-Dimethyl-5-phytylquinol. 2-Methyl-6-phytylquinol + S-Adenosyl-L-methionine <=> 2,3-Dimethyl-5-phytylquinol + S-Adenosyl-L-homocysteine (R07501, EC 2.1.1.295). Catalysed by MPBQ/MSBQ methyltransferase: LBWT_48160.
3) 2,3-Dimethyl-5-phytylquinol <=> gamma-Tocopherol (R07502, EC 5.5.1.24). Catalysed by tocopherol cyclase: LBWT_47570.
4) gamma-Tocopherol <=> alpha-Tocopherol. S-Adenosyl-L-methionine + gamma-Tocopherol <=> S-Adenosyl-L-homocysteine + alpha-Tocopherol (R07236, EC 2.1.1.95). Catalysed by tocopherol O-methyltransferase: LBWT_42280.
5) From the product of step 1: 2-Methyl-6-phytylquinol <=> delta-Tocopherol (R07503, EC 5.5.1.24). Catalysed by tocopherol cyclase: LBWT_47570.
6) delta-Tocopherol <=> beta-Tocopherol. delta-Tocopherol + S-Adenosyl-L-methionine <=> beta-Tocopherol + S-Adenosyl-L-homocysteine (R07504, EC 2.1.1.95). Catalysed by tocopherol O-methyltransferase: LBWT_42280.
7) From the substrate of step 1: Geranylgeranyl diphosphate + Homogentisate <=> 6-Geranylgeranyl-2-methylbenzene-1,4-diol. Geranylgeranyl diphosphate + Homogentisate <=> Diphosphate + 6-Geranylgeranyl-2-methylbenzene-1,4-diol + CO2 (R10708, EC 2.5.1.116). Catalysed by homogentisate phytyltransferase / homogentisate geranylgeranyltransferase: LBWT_42290.
8) 6-Geranylgeranyl-2-methylbenzene-1,4-diol <=> 6-Geranylgeranyl-2,3-dimethylbenzene-1,4-diol. S-Adenosyl-L-methionine + 6-Geranylgeranyl-2-methylbenzene-1,4-diol <=> S-Adenosyl-L-homocysteine + 6-Geranylgeranyl-2,3-dimethylbenzene-1,4-diol (R10710, EC 2.1.1.295). Catalysed by MPBQ/MSBQ methyltransferase: LBWT_48160.
9) 6-Geranylgeranyl-2,3-dimethylbenzene-1,4-diol <=> gamma-Tocotrienol. gamma-Tocotrienol <=> 6-Geranylgeranyl-2,3-dimethylbenzene-1,4-diol (R10624, EC 5.5.1.24). Catalysed by tocopherol cyclase: LBWT_47570.
10) gamma-Tocotrienol <=> alpha-Tocotrienol. S-Adenosyl-L-methionine + gamma-Tocotrienol <=> S-Adenosyl-L-homocysteine + alpha-Tocotrienol (R10491, EC 2.1.1.95). Catalysed by tocopherol O-methyltransferase: LBWT_42280.
11) From the product of step 7: 6-Geranylgeranyl-2-methylbenzene-1,4-diol <=> delta-Tocotrienol. delta-Tocotrienol <=> 6-Geranylgeranyl-2-methylbenzene-1,4-diol (R10623, EC 5.5.1.24). Catalysed by tocopherol cyclase: LBWT_47570.
12) delta-Tocotrienol <=> beta-Tocotrienol. S-Adenosyl-L-methionine + delta-Tocotrienol <=> S-Adenosyl-L-homocysteine + beta-Tocotrienol (R10492, EC 2.1.1.95). Catalysed by tocopherol O-methyltransferase: LBWT_42280.

## De novo purine biosynthesis, PRPP + glutamine => IMP (module M00048, complete in this genome)
1) 5-Phospho-alpha-D-ribose 1-diphosphate + L-Glutamine <=> 5-Phosphoribosylamine. 5-Phosphoribosylamine + Diphosphate + L-Glutamate <=> L-Glutamine + 5-Phospho-alpha-D-ribose 1-diphosphate + H2O (R01072, EC 2.4.2.14). Catalysed by amidophosphoribosyltransferase: LBWT_18580.
2) 5-Phosphoribosylamine <=> 5'-Phosphoribosylglycinamide. ATP + 5-Phosphoribosylamine + Glycine <=> ADP + Orthophosphate + 5'-Phosphoribosylglycinamide (R04144, EC 6.3.4.13). Catalysed by phosphoribosylamine---glycine ligase: LBWT_23960.
3) 5'-Phosphoribosylglycinamide <=> 5'-Phosphoribosyl-N-formylglycinamide. 10-Formyltetrahydrofolate + 5'-Phosphoribosylglycinamide <=> Tetrahydrofolate + 5'-Phosphoribosyl-N-formylglycinamide (R04325, EC 2.1.2.2). Catalysed by phosphoribosylglycinamide formyltransferase 1: LBWT_41300. Alternatively: Formate + ATP + 5'-Phosphoribosylglycinamide <=> ADP + Orthophosphate + 5'-Phosphoribosyl-N-formylglycinamide (R06974, EC 6.3.1.21). Catalysed by phosphoribosylglycinamide formyltransferase 2: LBWT_28650.
4) 5'-Phosphoribosyl-N-formylglycinamide <=> 2-(Formamido)-N1-(5'-phosphoribosyl)acetamidine. ATP + 5'-Phosphoribosyl-N-formylglycinamide + L-Glutamine + H2O <=> ADP + Orthophosphate + 2-(Formamido)-N1-(5'-phosphoribosyl)acetamidine + L-Glutamate (R04463, EC 6.3.5.3). Catalysed by phosphoribosylformylglycinamidine synthase subunit PurS: LBWT_13740; phosphoribosylformylglycinamidine synthase subunit PurQ / glutaminase: LBWT_13750; phosphoribosylformylglycinamidine synthase subunit PurL: LBWT_18570.
5) 2-(Formamido)-N1-(5'-phosphoribosyl)acetamidine <=> Aminoimidazole ribotide. ATP + 2-(Formamido)-N1-(5'-phosphoribosyl)acetamidine <=> ADP + Orthophosphate + Aminoimidazole ribotide (R04208, EC 6.3.3.1). Catalysed by phosphoribosylformylglycinamidine cyclo-ligase: LBWT_47940.
6) Aminoimidazole ribotide <=> 5-Carboxyamino-1-(5-phospho-D-ribosyl)imidazole. ATP + Aminoimidazole ribotide + HCO3- <=> ADP + Orthophosphate + 5-Carboxyamino-1-(5-phospho-D-ribosyl)imidazole (R07404, EC 6.3.4.18). Catalysed by 5-(carboxyamino)imidazole ribonucleotide synthase: LBWT_38290.
7) 5-Carboxyamino-1-(5-phospho-D-ribosyl)imidazole <=> 1-(5-Phospho-D-ribosyl)-5-amino-4-imidazolecarboxylate (R07405, EC 5.4.99.18). Catalysed by 5-(carboxyamino)imidazole ribonucleotide mutase: LBWT_47020.
8) 1-(5-Phospho-D-ribosyl)-5-amino-4-imidazolecarboxylate <=> 1-(5'-Phosphoribosyl)-5-amino-4-(N-succinocarboxamide)-imidazole. ATP + 1-(5-Phospho-D-ribosyl)-5-amino-4-imidazolecarboxylate + L-Aspartate <=> ADP + Orthophosphate + 1-(5'-Phosphoribosyl)-5-amino-4-(N-succinocarboxamide)-imidazole (R04591, EC 6.3.2.6). Catalysed by phosphoribosylaminoimidazole-succinocarboxamide synthase: LBWT_11710.
9) 1-(5'-Phosphoribosyl)-5-amino-4-(N-succinocarboxamide)-imidazole <=> 1-(5'-Phosphoribosyl)-5-amino-4-imidazolecarboxamide. 1-(5'-Phosphoribosyl)-5-amino-4-(N-succinocarboxamide)-imidazole <=> Fumarate + 1-(5'-Phosphoribosyl)-5-amino-4-imidazolecarboxamide (R04559, EC 4.3.2.2). Catalysed by adenylosuccinate lyase: LBWT_33360.
10) 1-(5'-Phosphoribosyl)-5-amino-4-imidazolecarboxamide <=> 1-(5'-Phosphoribosyl)-5-formamido-4-imidazolecarboxamide. 10-Formyltetrahydrofolate + 1-(5'-Phosphoribosyl)-5-amino-4-imidazolecarboxamide <=> Tetrahydrofolate + 1-(5'-Phosphoribosyl)-5-formamido-4-imidazolecarboxamide (R04560, EC 2.1.2.3). Catalysed by phosphoribosylaminoimidazolecarboxamide formyltransferase / IMP cyclohydrolase: LBWT_37690.
11) 1-(5'-Phosphoribosyl)-5-formamido-4-imidazolecarboxamide <=> IMP. IMP + H2O <=> 1-(5'-Phosphoribosyl)-5-formamido-4-imidazolecarboxamide (R01127, EC 3.5.4.10). Catalysed by phosphoribosylaminoimidazolecarboxamide formyltransferase / IMP cyclohydrolase: LBWT_37690.

## Pentose phosphate pathway (Pentose phosphate cycle) (module M00004, complete in this genome)
1) beta-D-Glucose 6-phosphate <=> D-Glucono-1,5-lactone 6-phosphate. beta-D-Glucose 6-phosphate + NADP+ <=> D-Glucono-1,5-lactone 6-phosphate + NADPH + H+ (R02736, EC 1.1.1.363, 1.1.1.49). Catalysed by glucose-6-phosphate 1-dehydrogenase: LBWT_40190, LBWT_56200. Alternatively: beta-D-Glucose 6-phosphate + NAD+ <=> D-Glucono-1,5-lactone 6-phosphate + NADH + H+ (R10907, EC 1.1.1.363). Catalysed by glucose-6-phosphate 1-dehydrogenase: LBWT_40190, LBWT_56200.
2) D-Glucono-1,5-lactone 6-phosphate <=> 6-Phospho-D-gluconate. D-Glucono-1,5-lactone 6-phosphate + H2O <=> 6-Phospho-D-gluconate (R02035, EC 3.1.1.31). Catalysed by 6-phosphogluconolactonase: LBWT_34910.
3) 6-Phospho-D-gluconate <=> D-Ribulose 5-phosphate. 6-Phospho-D-gluconate + NADP+ <=> D-Ribulose 5-phosphate + CO2 + NADPH + H+ (R01528, EC 1.1.1.44). Catalysed by 6-phosphogluconate dehydrogenase: LBWT_48840, LBWT_56210. Alternatively: 6-Phospho-D-gluconate + NAD+ <=> D-Ribulose 5-phosphate + CO2 + NADH + H+ (R10221, EC 1.1.1.343). Catalysed by 6-phosphogluconate dehydrogenase: LBWT_48840, LBWT_56210.
4) D-Ribulose 5-phosphate <=> D-Xylulose 5-phosphate. Reaction R01529 (LBWT_9760), as in step 13 of module M00165.
5) From the product of step 3: D-Ribulose 5-phosphate <=> D-Ribose 5-phosphate. Reaction R01056 (LBWT_27740), as in step 12 of module M00165.
6) D-Ribose 5-phosphate + D-Xylulose 5-phosphate <=> Sedoheptulose 7-phosphate + D-Glyceraldehyde 3-phosphate. Reaction R01641 (LBWT_44940), as in step 11 of module M00165.
7) Sedoheptulose 7-phosphate + D-Glyceraldehyde 3-phosphate <=> D-Erythrose 4-phosphate + D-Fructose 6-phosphate. Reaction R08575 (LBWT_40200, LBWT_56220), as in step 9 of module M00165.
8) D-Erythrose 4-phosphate + D-Xylulose 5-phosphate <=> D-Fructose 6-phosphate + D-Glyceraldehyde 3-phosphate. Reaction R01067 (LBWT_44940), as in step 7 of module M00165.
9) D-Fructose 6-phosphate <=> alpha-D-Glucose 6-phosphate. alpha-D-Glucose 6-phosphate <=> D-Fructose 6-phosphate (R13199, EC 5.3.1.9). Catalysed by glucose-6-phosphate isomerase: LBWT_51860; transaldolase / glucose-6-phosphate isomerase: LBWT_56220.
10) alpha-D-Glucose 6-phosphate <=> beta-D-Glucose 6-phosphate (R02739, EC 5.3.1.9). Catalysed by glucose-6-phosphate isomerase: LBWT_51860; transaldolase / glucose-6-phosphate isomerase: LBWT_56220.

## Heme biosynthesis, plants and bacteria, glutamate => heme (module M00121, complete in this genome)
1) L-Glutamate <=> L-Glutamyl-tRNA(Glu). tRNA(Glu) + L-Glutamate + ATP <=> L-Glutamyl-tRNA(Glu) + Diphosphate + AMP (R05578, EC 6.1.1.17). Catalysed by glutamyl-tRNA synthetase: LBWT_47700.
2) L-Glutamyl-tRNA(Glu) <=> (S)-4-Amino-5-oxopentanoate. L-Glutamyl-tRNA(Glu) + NADPH + H+ <=> (S)-4-Amino-5-oxopentanoate + tRNA(Glu) + NADP+ (R04109, EC 1.2.1.70). Catalysed by glutamyl-tRNA reductase: LBWT_22430.
3) (S)-4-Amino-5-oxopentanoate <=> 5-Aminolevulinate. 5-Aminolevulinate <=> (S)-4-Amino-5-oxopentanoate (R02272, EC 5.4.3.8). Catalysed by glutamate-1-semialdehyde 2,1-aminomutase: LBWT_3010.
4) 5-Aminolevulinate <=> Porphobilinogen. 2 5-Aminolevulinate <=> Porphobilinogen + 2 H2O (R00036, EC 4.2.1.24). Catalysed by porphobilinogen synthase: LBWT_14510, LBWT_1660.
5) Porphobilinogen <=> Hydroxymethylbilane. 4 Porphobilinogen + H2O <=> Hydroxymethylbilane + 4 Ammonia (R00084, EC 2.5.1.61). Catalysed by hydroxymethylbilane synthase: LBWT_1600.
6) Hydroxymethylbilane <=> Uroporphyrinogen III. Hydroxymethylbilane <=> Uroporphyrinogen III + H2O (R03165, EC 4.2.1.75). Catalysed by uroporphyrinogen-III synthase: LBWT_42310.
7) Uroporphyrinogen III <=> Coproporphyrinogen III. Uroporphyrinogen III <=> Coproporphyrinogen III + 4 CO2 (R03197, EC 4.1.1.37). Catalysed by uroporphyrinogen decarboxylase: LBWT_58030.
8) Coproporphyrinogen III <=> Protoporphyrinogen IX. Coproporphyrinogen III + Oxygen <=> Protoporphyrinogen IX + 2 CO2 + 2 H2O (R03220, EC 1.3.3.3). Catalysed by coproporphyrinogen III oxidase: LBWT_10540, LBWT_52200. Alternatively: Coproporphyrinogen III + 2 S-Adenosyl-L-methionine <=> Protoporphyrinogen IX + 2 CO2 + 2 L-Methionine + 2 5'-Deoxyadenosine (R06895, EC 1.3.98.3). Catalysed by oxygen-independent coproporphyrinogen III oxidase: LBWT_34050.
9) Protoporphyrinogen IX <=> Protoporphyrin. Protoporphyrinogen IX + 3 Oxygen <=> Protoporphyrin + 3 Hydrogen peroxide (R03222, EC 1.3.3.4). Catalysed by protoporphyrinogen/coproporphyrinogen III oxidase: LBWT_25380. Alternatively: Protoporphyrinogen IX + 3 Acceptor <=> Protoporphyrin + 3 Reduced acceptor (R12605, EC 1.3.99.-). Catalysed by protoporphyrinogen IX oxidase: LBWT_16470.
10) Protoporphyrin <=> Heme. Protoporphyrin + Fe2+ <=> Heme + 2 H+ (R00310, EC 4.98.1.1). Catalysed by protoporphyrin/coproporphyrin ferrochelatase: LBWT_19310, LBWT_32240.

## Valine/isoleucine biosynthesis, pyruvate => valine / 2-oxobutanoate => isoleucine (module M00019, complete in this genome)
1) Pyruvate <=> (S)-2-Acetolactate. (S)-2-Acetolactate + CO2 <=> 2 Pyruvate (R00226, EC 2.2.1.6). Catalysed by acetolactate synthase I/II/III large subunit: LBWT_32260, LBWT_33910; acetolactate synthase I/III small subunit: LBWT_50980.
2) (S)-2-Acetolactate <=> 3-Hydroxy-3-methyl-2-oxobutanoic acid (R05071, EC 1.1.1.86). Catalysed by ketol-acid reductoisomerase: LBWT_24650.
3) 3-Hydroxy-3-methyl-2-oxobutanoic acid => (R)-2,3-Dihydroxy-3-methylbutanoate. (R)-2,3-Dihydroxy-3-methylbutanoate + NADP+ <=> 3-Hydroxy-3-methyl-2-oxobutanoic acid + NADPH + H+ (R04440, EC 1.1.1.86). Catalysed by ketol-acid reductoisomerase: LBWT_24650.
- Alternative to steps 2-3: (S)-2-Acetolactate => (R)-2,3-Dihydroxy-3-methylbutanoate. (R)-2,3-Dihydroxy-3-methylbutanoate + NADP+ <=> (S)-2-Acetolactate + NADPH + H+ (R04439, EC 1.1.1.86). Catalysed by ketol-acid reductoisomerase: LBWT_24650.
4) (R)-2,3-Dihydroxy-3-methylbutanoate <=> 3-Methyl-2-oxobutanoic acid. (R)-2,3-Dihydroxy-3-methylbutanoate <=> 3-Methyl-2-oxobutanoic acid + H2O (R04441, EC 4.2.1.9). Catalysed by dihydroxy-acid dehydratase: LBWT_27220, LBWT_53280.
5) 3-Methyl-2-oxobutanoic acid <=> L-Valine. L-Valine + 2-Oxoglutarate <=> 3-Methyl-2-oxobutanoic acid + L-Glutamate (R01214, EC 2.6.1.42). Catalysed by branched-chain amino acid aminotransferase: LBWT_30320, LBWT_35370.
6) New starting compound: 2-Oxobutanoate <=> (S)-2-Aceto-2-hydroxybutanoate. Pyruvate + 2-Oxobutanoate <=> (S)-2-Aceto-2-hydroxybutanoate + CO2 (R08648, EC 2.2.1.6). Catalysed by acetolactate synthase I/II/III large subunit: LBWT_32260, LBWT_33910; acetolactate synthase I/III small subunit: LBWT_50980.
7) (S)-2-Aceto-2-hydroxybutanoate <=> (R)-3-Hydroxy-3-methyl-2-oxopentanoate (R05069, EC 1.1.1.86). Catalysed by ketol-acid reductoisomerase: LBWT_24650.
8) (R)-3-Hydroxy-3-methyl-2-oxopentanoate => (R)-2,3-Dihydroxy-3-methylpentanoate. (R)-2,3-Dihydroxy-3-methylpentanoate + NADP+ <=> (R)-3-Hydroxy-3-methyl-2-oxopentanoate + NADPH + H+ (R05068, EC 1.1.1.86). Catalysed by ketol-acid reductoisomerase: LBWT_24650.
9) (R)-2,3-Dihydroxy-3-methylpentanoate <=> (S)-3-Methyl-2-oxopentanoic acid. (R)-2,3-Dihydroxy-3-methylpentanoate <=> (S)-3-Methyl-2-oxopentanoic acid + H2O (R05070, EC 4.2.1.9). Catalysed by dihydroxy-acid dehydratase: LBWT_27220, LBWT_53280.
10) (S)-3-Methyl-2-oxopentanoic acid <=> L-Isoleucine. L-Isoleucine + 2-Oxoglutarate <=> (S)-3-Methyl-2-oxopentanoic acid + L-Glutamate (R02199, EC 2.6.1.42). Catalysed by branched-chain amino acid aminotransferase: LBWT_30320, LBWT_35370.

## Glycolysis (Embden-Meyerhof pathway), glucose => pyruvate (module M00001, complete in this genome)
1) alpha-D-Glucose <=> alpha-D-Glucose 6-phosphate. ATP + alpha-D-Glucose <=> ADP + alpha-D-Glucose 6-phosphate (R01786, EC 2.7.1.2). Catalysed by glucokinase: LBWT_21060, LBWT_56240, LBWT_56270; glucokinase: LBWT_470.
2) alpha-D-Glucose 6-phosphate <=> D-Fructose 6-phosphate. Reaction R13199 (LBWT_51860, LBWT_56220), as in step 9 of module M00004.
3) D-Fructose 6-phosphate <=> D-Fructose 1,6-bisphosphate. ATP + D-Fructose 6-phosphate <=> ADP + D-Fructose 1,6-bisphosphate (R00756, EC 2.7.1.11). Catalysed by ATP-dependent phosphofructokinase / diphosphate-dependent phosphofructokinase: LBWT_40000, LBWT_740.
4) D-Fructose 1,6-bisphosphate <=> Glycerone phosphate + D-Glyceraldehyde 3-phosphate. Reaction R01068 (LBWT_44660, LBWT_29960, LBWT_56180), as in step 5 of module M00165.
5) Glycerone phosphate <=> D-Glyceraldehyde 3-phosphate. Reaction R01015 (LBWT_7540), as in step 4 of module M00165.
6) D-Glyceraldehyde 3-phosphate <=> 3-Phospho-D-glyceroyl phosphate. Reaction R01061 (LBWT_15780, LBWT_1060), as in step 3 of module M00165. Alternatively: Reaction R01063 (LBWT_1060), as in step 3 of module M00165.
7) 3-Phospho-D-glyceroyl phosphate <=> 3-Phospho-D-glycerate. Reaction R01512 (LBWT_20140), as in step 2 of module M00165.
8) 3-Phospho-D-glycerate <=> 2-Phospho-D-glycerate. 2-Phospho-D-glycerate <=> 3-Phospho-D-glycerate (R01518, EC 5.4.2.12). Catalysed by 2,3-bisphosphoglycerate-independent phosphoglycerate mutase: LBWT_17470.
9) 2-Phospho-D-glycerate <=> Phosphoenolpyruvate. 2-Phospho-D-glycerate <=> Phosphoenolpyruvate + H2O (R00658, EC 4.2.1.11). Catalysed by enolase 1/2/3: LBWT_43210.
10) Phosphoenolpyruvate <=> Pyruvate. ATP + Pyruvate <=> ADP + Phosphoenolpyruvate (R00200, EC 2.7.1.40). Catalysed by pyruvate kinase: LBWT_780.

## Lycopene biosynthesis, geranylgeranyl-PP => lycopene (module M00097, complete in this genome)
1) Geranylgeranyl diphosphate <=> Prephytoene diphosphate. 2 Geranylgeranyl diphosphate <=> Diphosphate + Prephytoene diphosphate (R02065, EC 2.5.1.32). Catalysed by 15-cis-phytoene synthase: LBWT_53260.
2) Prephytoene diphosphate <=> 15-cis-Phytoene. Prephytoene diphosphate <=> Diphosphate + 15-cis-Phytoene (R04218, EC 2.5.1.32). Catalysed by 15-cis-phytoene synthase: LBWT_53260.
3) 15-cis-Phytoene <=> 15,9'-dicis-Phytofluene. 15-cis-Phytoene + Plastoquinone <=> 15,9'-dicis-Phytofluene + Plastoquinol (R09653, EC 1.3.5.5). Catalysed by 15-cis-phytoene desaturase: LBWT_53250.
4) 15,9'-dicis-Phytofluene <=> 9,15,9'-tricis-zeta-Carotene. 15,9'-dicis-Phytofluene + Plastoquinone <=> 9,15,9'-tricis-zeta-Carotene + Plastoquinol (R09654, EC 1.3.5.5). Catalysed by 15-cis-phytoene desaturase: LBWT_53250.
5) 9,15,9'-tricis-zeta-Carotene <=> 9,9'-dicis-zeta-Carotene (R09655, EC 5.2.1.12). Catalysed by zeta-carotene isomerase: LBWT_43550.
6) 9,9'-dicis-zeta-Carotene <=> 7,9,9'-tricis-Neurosporene. 9,9'-dicis-zeta-Carotene + Quinone <=> 7,9,9'-tricis-Neurosporene + Hydroquinone (R09656, EC 1.3.5.6). Catalysed by zeta-carotene desaturase: LBWT_35440.
7) 7,9,9'-tricis-Neurosporene <=> 7,9,7',9'-tetracis-Lycopene. 7,9,9'-tricis-Neurosporene + Quinone <=> 7,9,7',9'-tetracis-Lycopene + Hydroquinone (R09658, EC 1.3.5.6). Catalysed by zeta-carotene desaturase: LBWT_35440.
8) 7,9,7',9'-tetracis-Lycopene <=> Lycopene (R07512, EC 5.2.1.13). Catalysed by prolycopene isomerase: LBWT_36280.
9) From the product of step 2: 15-cis-Phytoene <=> all-trans-Phytofluene. Reaction R09692. No gene is listed for this step.
10) all-trans-Phytofluene <=> all-trans-zeta-Carotene. all-trans-Phytofluene + Acceptor <=> all-trans-zeta-Carotene + Reduced acceptor (R04787, EC 1.3.5.5). Catalysed by 15-cis-phytoene desaturase: LBWT_53250.
11) all-trans-zeta-Carotene <=> all-trans-Neurosporene. all-trans-zeta-Carotene + Reduced acceptor + Oxygen <=> all-trans-Neurosporene + 2 H2O + Acceptor (R04798, EC 1.3.5.6). Catalysed by zeta-carotene desaturase: LBWT_35440.
12) all-trans-Neurosporene <=> Lycopene. all-trans-Neurosporene + Reduced acceptor + Oxygen <=> Lycopene + Acceptor + 2 H2O (R04800, EC 1.3.5.6). Catalysed by zeta-carotene desaturase: LBWT_35440.
